Nucleotide Metabolism in an organism or community that the file does not name
Subsystem of GCF_900116735.1 (pascalaldo/bigg_models_data), a genome-scale metabolic model of an organism or community that the file does not name. It holds 43 reactions and 14 genes.
The model file names no subsystems; reactions are grouped by the subsystem or pathway that their identifiers have in BiGG, VMH, KEGG or MetaCyc, so a group may be only a fragment of its pathway.

- AMP + Inorganic triphosphate <-> ADP + Diphosphate in the cytosol. Adenylate kinase (Inorganic triphosphate) (EC 2.7.4.3), encoded by CLOINNGCF_900116735_18630. MetaNetX MNXR95451.
- AMP + Inorganic triphosphate <-> ADP + Diphosphate in the cytosol. Adenylate kinase (Inorganic triphosphate), encoded by CLOINNGCF_900116735_18630.
- 5-amino-1-(5-phospho-D-ribosyl)imidazole + ATP + Bicarbonate -> 5-amino-1-(5-phospho-D-ribosyl)imidazole-4-carboxylate + ADP + H+ + Phosphate in the cytosol. NCAIR synthetase and NCAIR mutase, encoded by CLOINNGCF_900116735_21840.
- Cytidine + DTTP <-> CMP + DTDP + H+ in the cytosol. DTTP cytidine 5'-phosphotransferase, encoded by CLOINNGCF_900116735_10695.
- DTTP + NAD+ <-> DTDP + NADP+ + H+ in the cytosol. NAD kinase dTTP, encoded by CLOINNGCF_900116735_06700.
- CMP + H2O + H+ -> Ammonium + UMP in the cytosol. CMP deaminase (EC 3.5.4.12), encoded by CLOINNGCF_900116735_02550. MetaNetX MNXR96803.
- ATP + Ammonium + UTP -> ADP + CTP + 2 H+ + Phosphate in the cytosol. CTP synthase  NH3 (EC 6.3.4.2), encoded by CLOINNGCF_900116735_11505. Rhea 16597, 16598; KEGG R00571; MetaNetX MNXR96944.
- ATP + Cytidine -> ADP + CMP + H+ in the cytosol. Cytidine kinase (ATP), encoded by CLOINNGCF_900116735_10695.
- Cytidine + GTP -> CMP + GDP + H+ in the cytosol. Cytidine kinase (GTP), encoded by CLOINNGCF_900116735_10695.
- Cytidine + DGTP <-> CMP + DGDP + H+ in the cytosol. Cytidylate kinase (dCMP,dGTP), encoded by CLOINNGCF_900116735_10695.
- Cytidine + DATP -> CMP + DADP + H+ in the cytosol. DATP cytidine 5'-phosphotransferase, encoded by CLOINNGCF_900116735_10695.
- DATP + Uridine -> DADP + UMP + H+ in the cytosol. DATP uridine 5'-phosphotransferase, encoded by CLOINNGCF_900116735_10695.
- Cytidine + DCTP -> CMP + DCDP + H+ in the cytosol. DCTP cytidine 5'-phosphotransferase, encoded by CLOINNGCF_900116735_10695.
- DGTP + Uridine -> DGDP + UMP + H+ in the cytosol. DGTP uridine 5'-phosphotransferase, encoded by CLOINNGCF_900116735_10695.
- (S)-Dihydroorotate + NAD+ -> H+ + NADH + Orotate in the cytosol. Dihydoorotic acid dehydrogenase NAD, encoded by CLOINNGCF_900116735_08480 and CLOINNGCF_900116735_08485.
- ATP + Deoxyribose -> 2-Deoxy-D-ribose 5-phosphate + ADP + H+ in the cytosol. Deoxyribokinase, encoded by CLOINNGCF_900116735_08165.
- DTTP + Uridine -> DTDP + UMP + H+ in the cytosol. DTTP uridine 5'-phosphotransferase, encoded by CLOINNGCF_900116735_10695.
- Cytidine + DUTP -> CMP + DUDP + H+ in the cytosol. DUTP cytidine 5'-phosphotransferase, encoded by CLOINNGCF_900116735_10695.
- Deoxyuridine + Phosphate <-> 2-Deoxy-D-ribose 1-phosphate + Uracil in the cytosol. Deoxyuridine phosphorylase, encoded by CLOINNGCF_900116735_11840 or CLOINNGCF_900116735_21265.
- Deoxyadenosine + Phosphate <-> 2-Deoxy-D-ribose 1-phosphate + Adenine in the cytosol. Purine-nucleoside phosphorylase (Deoxyadenosine), encoded by CLOINNGCF_900116735_21265.
- Deoxyguanosine + Phosphate <-> 2-Deoxy-D-ribose 1-phosphate + Guanine in the cytosol. Purine-nucleoside phosphorylase (Deoxyguanosine), encoded by CLOINNGCF_900116735_21265.
- Deoxyinosine + Phosphate <-> 2-Deoxy-D-ribose 1-phosphate + Hypoxanthine in the cytosol. Purine-nucleoside phosphorylase (Deoxyinosine), encoded by CLOINNGCF_900116735_21265.
- Inosine + Phosphate <-> Hypoxanthine + Alpha-D-Ribose 1-phosphate in the cytosol. Purine-nucleoside phosphorylase (Inosine), encoded by CLOINNGCF_900116735_21265.
- Adenosine + Phosphate <-> Adenine + Alpha-D-Ribose 1-phosphate in the cytosol. Purine-nucleoside phosphorylase (Adenosine), encoded by CLOINNGCF_900116735_21265.
- Phosphate + Xanthosine <-> Alpha-D-Ribose 1-phosphate + Xanthine in the cytosol. Purine-nucleoside phosphorylase (Xanthosine), encoded by CLOINNGCF_900116735_21265.
- Cytidine + Phosphate <-> Cytosine + Alpha-D-Ribose 1-phosphate in the cytosol. Pyrimidine-nucleoside phosphorylase (cytosine), encoded by CLOINNGCF_900116735_11840.
- DUTP + Uridine -> DUDP + UMP + H+ in the cytosol. DUTP uridine 5'-phosphotransferase, encoded by CLOINNGCF_900116735_10695.
- 5-Methylcytosine + H2O + H+ -> Ammonium + Thymine in the cytosol. 5-Methylcytosine aminohydrolase (EC 3.5.4.1), encoded by CLOINNGCF_900116735_06670. Rhea 30759, 30760; KEGG R01411; MetaNetX MNXR101425.
- DITP(4-) + H2O -> DIMP C10H12N4O7P + Diphosphate + H+ in the cytosol. Nucleoside triphosphate pyrophosphorylase (ditp), encoded by CLOINNGCF_900116735_13290.
- H2O + XTP -> Diphosphate + Xanthosine 5'-phosphate + H+ in the cytosol. Nucleoside triphosphate pyrophosphorylase (xtp), encoded by CLOINNGCF_900116735_13290.
- DGTP + H2O -> DGMP + Diphosphate + H+ in the cytosol. Nucleoside triphosphate pyrophosphorylase (dgtp), encoded by CLOINNGCF_900116735_13290.
- GTP + H2O -> GMP + Diphosphate + H+ in the cytosol. Nucleoside triphosphate pyrophosphorylase (gtp), encoded by CLOINNGCF_900116735_13290.
- H2O + UTP -> Diphosphate + UMP + H+ in the cytosol. Nucleoside triphosphate pyrophosphorylase (utp), encoded by CLOINNGCF_900116735_13290.
- H2O + ITP -> IMP + Diphosphate + H+ in the cytosol. Nucleoside triphosphate pyrophosphorylase (itp), encoded by CLOINNGCF_900116735_13290.
- Guanosine + Phosphate -> Guanine + Alpha-D-Ribose 1-phosphate in the cytosol. Purine-nucleoside phosphorylase (Guanosine), encoded by CLOINNGCF_900116735_21265.
- Phosphate + Uridine -> Alpha-D-Ribose 1-phosphate + Uracil in the cytosol. Pyrimidine-nucleoside phosphorylase (uracil), encoded by CLOINNGCF_900116735_11840.
- Cytidine + UTP -> CMP + UDP + H+ in the cytosol. UTP cytidine 5'-phosphotransferase, encoded by CLOINNGCF_900116735_10695.
- DCTP + Uridine -> DCDP + UMP + H+ in the cytosol. DCTP uridine 5'-phosphotransferase, encoded by CLOINNGCF_900116735_10695.
- Uridine + UTP -> UDP + UMP + H+ in the cytosol. UTP uridine 5'-phosphotransferase, encoded by CLOINNGCF_900116735_10695.
- ATP + Uridine -> ADP + UMP + H+ in the cytosol. Uridine kinase (ATP:Uridine), encoded by CLOINNGCF_900116735_10695.
- GTP + Uridine -> GDP + UMP + H+ in the cytosol. Uridine kinase (GTP:Uridine), encoded by CLOINNGCF_900116735_10695.
- ITP + Uridine -> IDP + UMP + H+ in the cytosol. Uridine kinase (ITP:Uridine), encoded by CLOINNGCF_900116735_10695.
- Cytidine + ITP -> CMP + IDP + H+ in the cytosol. ITP cytidine 5'-phosphotransferase, encoded by CLOINNGCF_900116735_11415.

Genes: CLOINNGCF_900116735_18630, CLOINNGCF_900116735_21840, CLOINNGCF_900116735_10695, CLOINNGCF_900116735_02550, CLOINNGCF_900116735_11505, CLOINNGCF_900116735_08480, CLOINNGCF_900116735_08485, CLOINNGCF_900116735_08165, CLOINNGCF_900116735_11840, CLOINNGCF_900116735_21265, CLOINNGCF_900116735_06670, CLOINNGCF_900116735_06700, CLOINNGCF_900116735_13290, CLOINNGCF_900116735_11415